One subsystem of Gut microbiome atlas model msp_0262, a genome-scale metabolic model of Ruminococcus callidus (metagenomic species pangenome msp_0262): 6 reactions.
The model file names no subsystems; reactions are grouped by the subsystem or pathway that their identifiers have in BiGG, VMH, KEGG or MetaCyc, so a group may be only a fragment of its pathway.

reaction | equation | compartment | EC | gene rule | PMID
N-Formylanthranilate amidohydrolase | H2O + Formylanthranilate ⇌ Formate + H+ + Anthranilate | cytosol | 3.5.1.9 | - | -
N-Formyl-L-kynurenine amidohydrolase | H2O + N-Formylkynurenine ⇌ Formate + H+ + L-Kynurenine | cytosol | 3.5.1.9 | - | -
Aryl-formylamine amidohydrolase | H2O + 5-Hydroxy-N-formylkynurenine ⇌ Formate + H+ + 5-Hydroxykynurenine | cytosol | 3.5.1.9 | - | -
L-Kynurenine:2-oxoglutarate aminotransferase | 2-Oxoglutarate + L-Kynurenine ⇌ L-Glutamate + 4-(2-Aminophenyl)-2,4-dioxobutanoate | cytosol | 2.6.1.7 | - | -
3-Hydroxy-L-kynurenine:2-oxoglutarate aminotransferase | 2-Oxoglutarate + 3-Hydroxy-L-kynurenine ⇌ L-Glutamate + 4-(2-Amino-3-hydroxyphenyl)-2,4-dioxobutanoate | cytosol | 2.6.1.7 | - | -
Indole-3-acetamide amidohydrolase | H2O + Indole-3-acetamide → NH3 + Indoleacetate | cytosol | 3.5.1.4 | - | -

Subsystem: Tryptophan metabolism